bin24.mdl (vicru93/Community-scale-metabolic-modelling-in-AD): Valine, leucine and isoleucine biosynthesis
Organism: an organism or community that the file does not name
13 reactions and 22 genes.
The model file names no subsystems; reactions are grouped by the subsystem or pathway that their identifiers have in BiGG, VMH, KEGG or MetaCyc, so a group may be only a fragment of its pathway.

1. (R)-2,3-Dihydroxy-3-methylpentanoate:NADP+ oxidoreductase (isomerizing) (rxn03435_c0), EC 1.1.1.86
   NADP + 2,3-Dihydroxy-3-methylvalerate ⇌ NADPH + H+ + (R)-3-Hydroxy-3-methyl-2-oxopentanoate  (cytosol)
   Genes: bin24_SPAdes_re-assembly_contigs.fa_assembly.RAST.CDS.941 or (bin24_SPAdes_re-assembly_contigs.fa_assembly.RAST.CDS.941 and bin24_SPAdes_re-assembly_contigs.fa_assembly.RAST.CDS.941_mRNA)

2. (S)-2-Aceto-2-hydroxybutanoate:NADP+ oxidoreductase (isomerizing) (rxn03436_c0), EC 5.4.99.3, 1.1.1.86
   2-Aceto-2-hydroxybutanoate ⇌ (R)-3-Hydroxy-3-methyl-2-oxopentanoate  (cytosol)
   Genes: bin24_SPAdes_re-assembly_contigs.fa_assembly.RAST.CDS.941 or (bin24_SPAdes_re-assembly_contigs.fa_assembly.RAST.CDS.941 and bin24_SPAdes_re-assembly_contigs.fa_assembly.RAST.CDS.941_mRNA)

3. 3-Isopropylmalate hydro-lyase (rxn02811_c0), EC 4.2.1.33
   3-Isopropylmalate ⇌ H2O + 2-Isopropylmaleate  (cytosol)
   Genes: bin24_SPAdes_re-assembly_contigs.fa_assembly.RAST.CDS.1261 and bin24_SPAdes_re-assembly_contigs.fa_assembly.RAST.CDS.2000 and bin24_SPAdes_re-assembly_contigs.fa_assembly.RAST.CDS.898 and bin24_SPAdes_re-assembly_contigs.fa_assembly.RAST.CDS.1262_mRNA and bin24_SPAdes_re-assembly_contigs.fa_assembly.RAST.CDS.897_mRNA and bin24_SPAdes_re-assembly_contigs.fa_assembly.RAST.CDS.1261_mRNA and bin24_SPAdes_re-assembly_contigs.fa_assembly.RAST.CDS.1262 and bin24_SPAdes_re-assembly_contigs.fa_assembly.RAST.CDS.897 and bin24_SPAdes_re-assembly_contigs.fa_assembly.RAST.CDS.2000_mRNA and bin24_SPAdes_re-assembly_contigs.fa_assembly.RAST.CDS.898_mRNA

4. 2-Isopropylmalate hydro-lyase (rxn02789_c0), EC 4.2.1.33
   2-Isopropylmalate ⇌ H2O + 2-Isopropylmaleate  (cytosol)
   Genes: (bin24_SPAdes_re-assembly_contigs.fa_assembly.RAST.CDS.1261 and bin24_SPAdes_re-assembly_contigs.fa_assembly.RAST.CDS.2000 and bin24_SPAdes_re-assembly_contigs.fa_assembly.RAST.CDS.897_mRNA and bin24_SPAdes_re-assembly_contigs.fa_assembly.RAST.CDS.1261_mRNA and bin24_SPAdes_re-assembly_contigs.fa_assembly.RAST.CDS.897 and bin24_SPAdes_re-assembly_contigs.fa_assembly.RAST.CDS.2000_mRNA) or (bin24_SPAdes_re-assembly_contigs.fa_assembly.RAST.CDS.1262 and bin24_SPAdes_re-assembly_contigs.fa_assembly.RAST.CDS.898 and bin24_SPAdes_re-assembly_contigs.fa_assembly.RAST.CDS.1262_mRNA and bin24_SPAdes_re-assembly_contigs.fa_assembly.RAST.CDS.898_mRNA)

5. 3-Isopropylmalate:NAD+ oxidoreductase (rxn03062_c0), EC 1.1.1.85
   NAD + 3-Isopropylmalate ⇌ NADH + H+ + 2-isopropyl-3-oxosuccinate  (cytosol)
   Genes: bin24_SPAdes_re-assembly_contigs.fa_assembly.RAST.CDS.101 and bin24_SPAdes_re-assembly_contigs.fa_assembly.RAST.CDS.101_mRNA and bin24_SPAdes_re-assembly_contigs.fa_assembly.RAST.CDS.1999_mRNA and bin24_SPAdes_re-assembly_contigs.fa_assembly.RAST.CDS.1999

6. 2-Oxo-4-methyl-3-carboxypentanoate decarboxylation (rxn01208_c0)
   H+ + 2-isopropyl-3-oxosuccinate → CO2 + 4MOP  (cytosol)

7. (R)-2,3-Dihydroxy-3-methylpentanoate hydro-lyase (rxn03437_c0), EC 4.2.1.9
   2,3-Dihydroxy-3-methylvalerate → H2O + 3MOP  (cytosol)
   Genes: bin24_SPAdes_re-assembly_contigs.fa_assembly.RAST.CDS.1532 and bin24_SPAdes_re-assembly_contigs.fa_assembly.RAST.CDS.1532_mRNA

8. (2R,3S)-3-methylmalate:NAD+ oxidoreductase (rxn00735_c0), EC 1.1.1.85
   NADH + CO2 + 2-Oxobutyrate ⇌ NAD + D-erythro-3-Methylmalate  (cytosol)
   Genes: bin24_SPAdes_re-assembly_contigs.fa_assembly.RAST.CDS.101 and bin24_SPAdes_re-assembly_contigs.fa_assembly.RAST.CDS.101_mRNA and bin24_SPAdes_re-assembly_contigs.fa_assembly.RAST.CDS.1999_mRNA and bin24_SPAdes_re-assembly_contigs.fa_assembly.RAST.CDS.1999

9. (R)-2,3-Dihydroxy-3-methylbutanoate:NADP+ oxidoreductase (isomerizing) (rxn03068_c0), EC 1.1.1.86
   NADP + 2,3-Dihydroxy-isovalerate ⇌ NADPH + H+ + 2-Oxo-3-hydroxyisovalerate  (cytosol)
   Genes: bin24_SPAdes_re-assembly_contigs.fa_assembly.RAST.CDS.941 or (bin24_SPAdes_re-assembly_contigs.fa_assembly.RAST.CDS.941 and bin24_SPAdes_re-assembly_contigs.fa_assembly.RAST.CDS.941_mRNA)

10. pyruvate:2-oxobutanoate acetaldehydetransferase (decarboxylating) (rxn08043_c0), EC 2.2.1.6
   Pyruvate + H+ + 2-Oxobutyrate → CO2 + 2-Aceto-2-hydroxybutanoate  (cytosol)
   Genes: bin24_SPAdes_re-assembly_contigs.fa_assembly.RAST.CDS.939_mRNA and bin24_SPAdes_re-assembly_contigs.fa_assembly.RAST.CDS.939

11. pyruvate:pyruvate acetaldehydetransferase (decarboxylating) (rxn15021_c0), EC 4.1.3.18, 2.2.1.6
   2 Pyruvate + H+ → CO2 + (2S)-2-hydroxy-2-methyl-3-oxobutanoate  (cytosol)
   Genes: bin24_SPAdes_re-assembly_contigs.fa_assembly.RAST.CDS.939_mRNA and bin24_SPAdes_re-assembly_contigs.fa_assembly.RAST.CDS.939

12. (R)-2,3-Dihydroxy-3-methylbutanoate hydro-lyase (rxn15467_c0), EC 4.2.1.9
   (2R)-2,3-dihydroxy-3-methylbutanoate → H2O + 3-Methyl-2-oxobutanoate  (cytosol)
   Genes: bin24_SPAdes_re-assembly_contigs.fa_assembly.RAST.CDS.1532 and bin24_SPAdes_re-assembly_contigs.fa_assembly.RAST.CDS.1532_mRNA

13. acetyl-CoA:3-methyl-2-oxobutanoate C-acetyltransferase (thioester-hydrolysing, carboxymethyl-forming) (rxn00902_c0), EC 2.3.3.13, 4.1.3.12
   H2O + Acetyl-CoA + 3-Methyl-2-oxobutanoate → CoA + H+ + 2-Isopropylmalate  (cytosol)
   Genes: bin24_SPAdes_re-assembly_contigs.fa_assembly.RAST.CDS.102 and bin24_SPAdes_re-assembly_contigs.fa_assembly.RAST.CDS.102_mRNA